Starch and sucrose metabolism in Escherichia coli KTE107
Subsystem of AGORA2 Escherichia coli KTE107, a genome-scale metabolic model of Escherichia coli KTE107, version 2.01. It holds 27 reactions and 34 genes.

1. 1,4-beta-D-Glucan glucohydrolase (BGLA), EC 3.2.1.21
   cellobiose + H2O => 2 D-glucose  (cytosol)
   Genes: WP_000871512.1

2. beta-glucosidase (methyl-alpha-D-glucoside) (MADGBG), EC 3.2.1.21
   H2O + alpha-Methyl-D-glucoside <=> D-glucose + methanol  (cytosol)
   Genes: WP_000871512.1

3. beta-glucosidase (MBDGBG), EC 3.2.1.21
   H2O + beta-Methylglucoside <=> D-glucose + methanol  (cytosol)
   Genes: WP_000871512.1

4. Maltose phosphorylase (MLTP4), EC 2.4.1.8
   Maltose + phosphate <=> beta D-Glucose 1-phosphate + D-glucose  (cytosol)
   Genes: A1WS_RS14800 and A1WS_RS14800

5. alpha,alpha-Trehalose:orthophosphate beta-D-glucosyltransferase (TREGLUDR2), EC 2.4.1.64
   phosphate + Trehalose <=> beta D-Glucose 1-phosphate + D-glucose  (cytosol)
   Genes: A1WS_RS14800 and A1WS_RS14800

6. Sucrose:sucrose 1F-beta-D-fructosyltransferase (S1FBFRCTSLT)
   2 Sucrose <=> 1F-beta-D-Fructosylsucrose + D-glucose  (cytosol)
   Genes: A1WS_RS16865 or WP_001297200.1

7. beta-glucoside kinase, cellobiose kinase (CELLBK)
   ATP + cellobiose => 6-Phospho-beta-D-glucosyl-(1,4)-D-glucose + ADP + H+  (cytosol)
   Genes: WP_001116549.1 or A1WS_RS16020

8. glycogen synthase (ADPGlc) (GLCS1), EC 2.4.1.21
   ADP alpha-D-glucoside(2-) => ADP + Glycogen + H+  (cytosol)
   Genes: A1WS_RS03970

9. glycogen phosphorylase (GLCP)
   Glycogen + phosphate => D-Glucose 1-phosphate  (cytosol)
   Genes: (A1WS_RS04035 or WP_016246373.1) or (WP_000993449.1 or A1WS_RS03975)

10. 3 phospho D glyceroyl phosphate alpha D glucose 1 phosphate 6 phosphotransferase (G16BPSi)
   3-Phospho-D-glyceroyl phosphate + D-Glucose 1-phosphate => 3-Phospho-D-glycerate + Alpha-D-Glucose 1,6-bisphosphate  (cytosol)
   Genes: A1WS_RS01585

11. D Glucose 1 phosphate D glucose 1 phosphate 6 phosphotransferase irreversible (G1PPTi)
   2 D-Glucose 1-phosphate + H+ => Alpha-D-Glucose 1,6-bisphosphate + D-glucose  (cytosol)
   Genes: WP_000037562.1

12. Maltodextrin phosphorylase (maltopentaose) (MLTP1), EC 2.4.1.1
   maltopentaose + phosphate <=> D-Glucose 1-phosphate + Maltotetraose  (cytosol)
   Genes: WP_016246373.1 or A1WS_RS04035

13. Maltodextrin phosphorylase (maltohexaose) (MLTP2), EC 2.4.1.1
   Maltohexaose + phosphate <=> D-Glucose 1-phosphate + maltopentaose  (cytosol)
   Genes: A1WS_RS04035 or WP_016246373.1

14. Maltodextrin phosphorylase (maltoheptaose) (MLTP3), EC 2.4.1.1
   maltoheptaose + phosphate <=> D-Glucose 1-phosphate + Maltohexaose  (cytosol)
   Genes: WP_016246373.1 or A1WS_RS04035

15. Amylomaltase (maltohexaose) (AMALT4), EC 2.4.1.25
   Maltose + Maltohexaose => D-glucose + maltoheptaose  (cytosol)
   Genes: A1WS_RS04040

16. Amylomaltase (maltopentaose) (AMALT3), EC 2.4.1.25
   Maltose + maltopentaose => D-glucose + Maltohexaose  (cytosol)
   Genes: A1WS_RS04040

17. Amylomaltase (maltotetraose) (AMALT2), EC 2.4.1.25
   Maltose + Maltotetraose => D-glucose + maltopentaose  (cytosol)
   Genes: A1WS_RS04040

18. maltose-6-phosphate hydrolase (MALT6PH), EC 3.2.1.122
   H2O + Maltose 6-phosphate => D-Glucose 6-phosphate + D-glucose  (cytosol)
   Genes: A1WS_RS02725

19. alpha,alpha-trehalose-phosphate synthase (UDP-forming) (TRE6PS), EC 2.4.1.15
   D-Glucose 6-phosphate + UDPglucose => H+ + alpha,alpha-Trehalose 6-phosphate + UDP  (cytosol)
   Genes: A1WS_RS11860

20. trehalose-6-phosphate hydrolase (TRE6PH), EC 3.2.1.93
   H2O + alpha,alpha-Trehalose 6-phosphate => D-Glucose 6-phosphate + D-glucose  (cytosol)
   Genes: A1WS_RS22655

21. trehalose-phosphatase (TRE6PP), EC 3.1.3.12
   H2O + alpha,alpha-Trehalose 6-phosphate => phosphate + Trehalose  (cytosol)
   Genes: A1WS_RS11855 or WP_001295645.1

22. maltose trehalose isomerase (MTI), EC 5.4.99.16
   Trehalose <=> Maltose  (cytosol)
   Genes: WP_000073223.1 or A1WS_RS06420

23. Amylomaltase (maltotriose) (AMALT1), EC 2.4.1.25
   Maltose + maltotriose => D-glucose + Maltotetraose  (cytosol)
   Genes: A1WS_RS04040

24. Alpha-Glucosidase (MALT), EC 3.2.1.20
   H2O + Maltose => 2 D-glucose  (cytosol)
   Genes: WP_000695495.1 or A1WS_RS19465 or A1WS_RS18155

25. maltose O-acetyltransferase (MALTATr), EC 2.3.1.79
   Acetyl-CoA + Maltose <=> Acetyl-maltose + CoA  (cytosol)
   Genes: A1WS_RS19190 or WP_000102564.1 or WP_003029582.1

26. Alpha, Alpha-Trehalase (TREH), EC 3.2.1.28
   H2O + Trehalose => 2 D-glucose  (cytosol)
   Genes: (WP_000841714.1 or A1WS_RS15720 or WP_000934218.1) or A1WS_RS03540 or (A1WS_RS13225 or WP_000945878.1)

27. UDPglucose Pyrophosphohydrolase (UDPGP), EC 3.6.1.45, 3.6.1.8, 3.6.1.9
   H2O + UDPglucose => D-Glucose 1-phosphate + 2 H+ + UMP  (cytosol)
   Genes: A1WS_RS19085